SRR9274838.asm1 (Gibbons-Lab/2021_microbiome_course_data): Iron uptake and metabolism
Organism: an organism or community that the file does not name
8 reactions and 2 genes.
The model file names no subsystems; reactions are grouped by the subsystem or pathway that their identifiers have in BiGG, VMH, KEGG or MetaCyc, so a group may be only a fragment of its pathway.

- Carboxymycobactin T (R=8 carbon, final carbon is carboxyl group) [cytosol] + H+ [periplasm] => Carboxymycobactin T (R=8 carbon, final carbon is carboxyl group) [periplasm] + H+ [cytosol]. Carboxymycobactin secretion  to periplasm, no gene assigned.
- Carboxymycobactin T (R=8 carbon, final carbon is carboxyl group) [periplasm] + H+ [periplasm] => Carboxymycobactin T (R=8 carbon, final carbon is carboxyl group) [extracellular space] + H+ [cytosol]. Carboxymycobactin secretion  to extracellular, no gene assigned.
- ATP [cytosol] + Fe(III)dicitrate [periplasm] + H2O [cytosol] => ADP [cytosol] + Fe(III)dicitrate [cytosol] + H+ [cytosol] + Phosphate [cytosol]. Iron transport from ferric dicitrate via ABC system  periplasm, encoded by k141_93_7.
- 2 Citrate + Iron (Fe3+) <=> Fe(III)dicitrate in the cytosol. Ferric dicitrate chelation, spontaneous (no gene).
- Ferrypyoverdine P putida KT2440 specific [extracellular space] + H+ [periplasm] => Ferrypyoverdine P putida KT2440 specific [periplasm] + H+ [cytosol]. Ferrypioverdine  Pputida specific  Ton dependent transport, no gene assigned.
- 2 Ferrypyoverdine P putida KT2440 specific + Reduced pyrroloquinoline-quinone <=> 2 Fe2+ + 2 H+ + Pyrroloquinoline-quinone + 2 Pyoverdine P putida specific in the periplasm. Ferrypyoverdine  dissociation reduction  Pputida specific, no gene assigned.
- ATP [cytosol] + H2O [cytosol] + Pyoverdine P putida specific [periplasm] => ADP [cytosol] + H+ [cytosol] + Phosphate [cytosol] + Pyoverdine P putida specific [extracellular space]. Pyoverdine export system, encoded by k141_149_74.
- Iron (Fe3+) + Pyoverdine P putida specific <=> Ferrypyoverdine P putida KT2440 specific in the extracellular space. Ferripyoverdine complex formation  P putida KT2440 specific, spontaneous (no gene).